One subsystem of Nostoc_sp__PCC_7120_net_KBase_model (jackmeersman/ComputationalBiologyResearch), a genome-scale metabolic model of Nostoc sp. PCC 7120 = FACHB-418: 10 reactions and 16 genes.
The model file names no subsystems; reactions are grouped by the subsystem or pathway that their identifiers have in BiGG, VMH, KEGG or MetaCyc, so a group may be only a fragment of its pathway.

reaction | equation | compartment | EC | gene rule | PMID
phosphate oxaloacetate carboxy lyase adding phosphatephosphoenolpyruvate forming | Phosphate + Oxaloacetate + H+ <=> H2O + CO2 + Phosphoenolpyruvate | cytosol_0 | 4.1.1.31 | ((kb|g.74.peg.103 or kb|g.74.peg.3038 or kb|g.74.peg.5231)) or ((kb|g.74.peg.41)) | -
(S)-lactaldehyde:NAD+ oxidoreductase | H2O + NAD + L-Lactaldehyde <=> NADH + 2 H+ + L-Lactate | cytosol_0 | 1.2.1.-, 1.2.1.21, 1.2.1.22 | kb|g.74.peg.3887 | -
S lactate acetaldehyde lyase formate forming | L-Lactate <=> Formate + Acetaldehyde | cytosol_0 | 4.1.2.36 | kb|g.74.peg.4612 | -
Acetyl phosphate phosphohydrolase | H2O + Acetylphosphate => Phosphate + Acetate + H+ | cytosol_0 | 3.6.1.7 | kb|g.74.peg.804 | -
(S)-Malate:NADP+ oxidoreductase(oxaloacetate-decarboxylating) | NADP + L-Malate => NADPH + CO2 + Pyruvate | cytosol_0 | 1.1.1.40 | kb|g.74.peg.4886 | -
Lactate ferricytochrome c 2 oxidoreductase | 2 Cytochrome c3+ + D-Lactate <=> Pyruvate + 2 H+ + 2 Cytochrome c2+ | cytosol_0 | 1.1.2.4 | kb|g.74.peg.3678 | -
ATP:pyruvate,water phosphotransferase | H2O + ATP + Pyruvate => Phosphate + AMP + Phosphoenolpyruvate + 3 H+ | cytosol_0 | 2.7.9.2 | kb|g.74.peg.369 or kb|g.74.peg.3366 or kb|g.74.peg.3408 or kb|g.74.peg.3342 | -
Lactate NAD oxidoreductase | NAD + D-Lactate <=> NADH + Pyruvate + H+ | cytosol_0 | 1.1.1.28 | ((kb|g.74.peg.3678)) or ((kb|g.74.peg.3678)) | -
S Lactoylglutathione hydrolase | H2O + (R)-S-Lactoylglutathione => GSH + H+ + D-Lactate | cytosol_0 | 3.1.2.6 | kb|g.74.peg.6041 | -
S Lactoylglutathione methylglyoxal lyase isomerizing | (R)-S-Lactoylglutathione <=> GSH + 2-Oxopropanal | cytosol_0 | 4.4.1.5 | kb|g.74.peg.393 or kb|g.74.peg.2030 | -

Genes: kb|g.74.peg.3678, kb|g.74.peg.369, kb|g.74.peg.3366, kb|g.74.peg.3408, kb|g.74.peg.3342, kb|g.74.peg.103, kb|g.74.peg.3038, kb|g.74.peg.5231, kb|g.74.peg.41, kb|g.74.peg.3887, kb|g.74.peg.804, kb|g.74.peg.4886, kb|g.74.peg.4612, kb|g.74.peg.6041, kb|g.74.peg.393, kb|g.74.peg.2030

Subsystem: Pyruvate metabolism